Pathway: Ribosome - Devosia sp. D6-9
KEGG pathway devd03010
Organism: Devosia sp. D6-9 (Prokaryotes > Bacteria > Alphaproteobacteria > Devosia)
The steps and any description are KEGG's general ones. This genome's genes are matched to them by orthology.
Only part of this genome's gene assignments is listed here.
Class: Genetic Information Processing > Translation

Genes
- rplA (GHV40_09030): large subunit ribosomal protein L1 [K02863]
- rplJ (GHV40_09035): large subunit ribosomal protein L10 [K02864]
- rplK (GHV40_09025): large subunit ribosomal protein L11 [K02867]
- rplM (GHV40_12830): 50S ribosomal protein L13 [K02871]
- rplN (GHV40_09140): large subunit ribosomal protein L14 [K02874]
- rplP (GHV40_09125): large subunit ribosomal protein L16 [K02878]
- rplQ (GHV40_09215): large subunit ribosomal protein L17 [K02879]
- rplR (GHV40_09170): large subunit ribosomal protein L18 [K02881]
- rplB (GHV40_09105): large subunit ribosomal protein L2 [K02886]
- rplT (GHV40_21150): large subunit ribosomal protein L20 [K02887]
- rplU (GHV40_02765): large subunit ribosomal protein L21 [K02888]
- rplV (GHV40_09115): large subunit ribosomal protein L22 [K02890]
- rplX (GHV40_09145): large subunit ribosomal protein L24 [K02895]
- rpmA (GHV40_02770): large subunit ribosomal protein L27 [K02899]
- rpmB (GHV40_03360): large subunit ribosomal protein L28 [K02902]
- rpmC (GHV40_09130): large subunit ribosomal protein L29 [K02904]
- rplC (GHV40_09090): large subunit ribosomal protein L3 [K02906]
- rpmD (GHV40_09180): large subunit ribosomal protein L30 [K02907]
- rpmE (GHV40_06035): large subunit ribosomal protein L31 [K02909]
- rpmG (GHV40_09460): large subunit ribosomal protein L33 [K02913]
- rpmH (GHV40_19050): large subunit ribosomal protein L34 [K02914]
- rpmI (GHV40_21145): large subunit ribosomal protein L35 [K02916]
- rpmJ (GHV40_04215): large subunit ribosomal protein L36 [K02919]
- rplE (GHV40_09150): large subunit ribosomal protein L5 [K02931]
- rplL (GHV40_09040): large subunit ribosomal protein L7/L12 [K02935]
- rplI (GHV40_13870): large subunit ribosomal protein L9 [K02939]
- rpsA (GHV40_21270): small subunit ribosomal protein S1 [K02945]
- rpsK (GHV40_09205): small subunit ribosomal protein S11 [K02948]
- rpsM (GHV40_09200): small subunit ribosomal protein S13 [K02952]
- rpsN (GHV40_09155): small subunit ribosomal protein S14 [K02954]
- rpsO (GHV40_00115): small subunit ribosomal protein S15 [K02956]
- rpsP (GHV40_02550): small subunit ribosomal protein S16 [K02959]
- rpsQ (GHV40_09135): small subunit ribosomal protein S17 [K02961]
- rpsR (GHV40_13865): small subunit ribosomal protein S18 [K02963]
- rpsS (GHV40_09110): small subunit ribosomal protein S19 [K02965]
- rpsB (GHV40_12610): small subunit ribosomal protein S2 [K02967]
- rpsU (GHV40_05980): small subunit ribosomal protein S21 [K02970]
- rpsU (GHV40_11530): small subunit ribosomal protein S21 [K02970]
- rpsC (GHV40_09120): small subunit ribosomal protein S3 [K02982]
- rpsD (GHV40_08525): small subunit ribosomal protein S4 [K02986]
- rpsE (GHV40_09175): small subunit ribosomal protein S5 [K02988]
- rpsF (GHV40_13860): small subunit ribosomal protein S6 [K02990]
- rpsG (GHV40_09070): small subunit ribosomal protein S7 [K02992]
- rpsH (GHV40_09160): small subunit ribosomal protein S8 [K02994]
- rpsI (GHV40_12825): small subunit ribosomal protein S9 [K02996]
